Cysteine and methionine metabolism in Selenomonadaceae bacterium UBA2829
Subsystem of 1953021.0 (lanl/friendlyNets), a genome-scale metabolic model of Selenomonadaceae bacterium UBA2829. It holds 13 reactions and 14 genes.
The model file names no subsystems; reactions are grouped by the subsystem or pathway that their identifiers have in BiGG, VMH, KEGG or MetaCyc, so a group may be only a fragment of its pathway.

1. acetyl-CoA:L-serine O-acetyltransferase, EC 2.3.1.30
   Acetyl-CoA + L-Serine → CoA + O-Acetyl-L-serine  (cytosol)
   Genes: MCR5833497.1

2. O3-acetyl-L-serine:hydrogen-sulfide 2-amino-2-carboxyethyltransferase, EC 2.5.1.47, 2.5.1.65
   H2S + O-Acetyl-L-serine → Acetate + L-Cysteine  (cytosol)
   Genes: MCR5833258.1

3. L-Cysteine:2-oxoglutarate aminotransferase, EC 2.6.1.1, 2.6.1.3
   2-Oxoglutarate + L-Cysteine ⇌ Mercaptopyruvate + L-Glutamate  (cytosol)
   Genes: MCR5833556.1 or MCR5834634.1 or MCR5834061.1 or MCR5833296.1

4. 3-Mercaptopyruvate:cyanide sulfurtransferase, EC 2.8.1.2
   Sulfite + Mercaptopyruvate → Pyruvate + H2S2O3  (cytosol)

5. O-acetyl-L-homoserine acetate-lyase (L-homocysteine forming)
   O-Acetyl-L-homoserine + H2S2O3 + trdrd → Acetate + H+ + Sulfite + Homocysteine + trdox  (cytosol)
   Genes: MCR5833384.1

6. 5-Methyltetrahydrofolate:L-homocysteine S-methyltransferase, EC 2.1.1.13
   5-Methyltetrahydrofolate + Homocysteine ⇌ L-Methionine + Tetrahydrofolate  (cytosol)
   Genes: MCR5834286.1 or MCR5834559.1

7. ATP:L-methionine S-adenosyltransferase, EC 2.5.1.6
   H2O + ATP + L-Methionine → Phosphate + PPi + S-Adenosyl-L-methionine + H+  (cytosol)
   Genes: MCR5833088.1

8. S-Adenosyl-L-homocysteine hydrolase, EC 3.3.1.1
   H2O + S-Adenosyl-homocysteine ⇌ Homocysteine + Adenosine  (cytosol)
   Genes: MCR5834430.1

9. O-Succinyl-L-homoserine succinate-lyase (adding cysteine), EC 2.5.1.48, 4.2.99.9
   L-Cysteine + O-Succinyl-L-homoserine ⇌ (2R)-2-azaniumyl-4-{[(2R)-2-azaniumyl-2-carboxylatoethyl]sulfanyl}butanoate + Succinate + H+  (cytosol)
   Genes: MCR5833384.1

10. O-acetyl-L-homoserine:hydrogen sulfide S-(3-amino-3-carboxypropyl)transferase, EC 2.5.1.49, 4.2.99.10
   H2S + O-Acetyl-L-homoserine → Acetate + Homocysteine  (cytosol)
   Genes: MCR5833384.1

11. S-Adenosylmethioninamine:putrescine 3-aminopropyltransferase, EC 2.5.1.16
   S-Adenosylmethioninamine + Putrescine → 5-Methylthioadenosine + H+ + Spermidine  (cytosol)
   Genes: MCR5833613.1 or MCR5833563.1

12. Succinyl-CoA:L-homoserine O-succinyltransferase, EC 2.3.1.46
   Succinyl-CoA + L-Homoserine → CoA + O-Succinyl-L-homoserine  (cytosol)
   Genes: MCR5833923.1

13. O4-succinyl-L-homoserine:hydrogen sulfide S-(3-amino-3-carboxypropyl)transferase, EC 2.5.1.-, 2.5.1.48
   O-Succinyl-L-homoserine + H2S → Homocysteine + Succinate  (cytosol)
   Genes: MCR5833384.1

Genes: MCR5833497.1, MCR5833258.1, MCR5833384.1, MCR5833088.1, MCR5833556.1, MCR5834634.1, MCR5834061.1, MCR5833296.1, MCR5834286.1, MCR5834559.1, MCR5833613.1, MCR5833563.1, MCR5834430.1, MCR5833923.1